One subsystem of iYL1228 strain model KP12781, a genome-scale metabolic model of Klebsiella pneumoniae strain KP12781: 8 reactions and 9 genes.

reaction | equation | compartment | EC | gene rule | PMID
Isocitrate lyase | Isocitrate => Glyoxylate + Succinate | cytosol | 4.1.3.1 | aceA | -
Malate synthase | Acetyl-CoA + Glyoxylate + H2O => CoA + H+ + L-Malate | cytosol | 2.3.3.9 | aceB | -
Malic enzyme (NAD) | L-Malate + NAD+ => CO2 + NADH + Pyruvate | cytosol | 1.1.1.38, 1.1.1.39 | sfcA | -
Malic enzyme (NADP) | L-Malate + NADP+ => CO2 + NADPH + Pyruvate | cytosol | 1.1.1.40 | maeB | -
Inorganic diphosphatase | H2O + Diphosphate => H+ + 2 Phosphate | cytosol | 3.6.1.1 | ppa or surE or ppx | -
Inorganic triphosphatase | H2O + Inorganic triphosphate => H+ + Phosphate + Diphosphate | cytosol | 3.6.1.25 | ppx or surE | -
Phosphoenolpyruvate carboxylase | CO2 + H2O + Phosphoenolpyruvate => H+ + Oxaloacetate + Phosphate | cytosol | 4.1.1.31 | ppc | -
Phosphoenolpyruvate carboxykinase | ATP C10H12N5O13P3 + Oxaloacetate => ADP C10H12N5O10P2 + CO2 + Phosphoenolpyruvate | cytosol | 4.1.1.49 | pckA | -

Genes: aceA, aceB, sfcA, maeB, ppa, surE, ppx, ppc, pckA

Subsystem: Anaplerotic Reactions